879307.3 (emmamglass/bacterialvaginosis_interactions): Exchange and demand reactions
Organism: Gardnerella vaginalis 315-A
112 reactions.

Boundary reactions, cytosol, leaves the system: Biomass.
Boundary reactions, extracellular, both ways: fe3; Na+; L-alanine-D-glutamate-meso-2,6-diaminoheptanedioate-D-alanine; Catechol; L-ala-L-leu; Farnesylfarnesylgeraniol; Co3+; 5-Methyltetrahydrofolate; Cl-; Farnesyldiphosphate; L-met-L-ala; Tetradecenoyl-CoA; L-Malate; Glycerophosphoglycerol; Ala-Ala; hexadecanoyl-acp; dAMP; K+; Celloheptaose; Ca2+; Selenate; FADH2; Oxaloacetate; fructoselysine; tetracosanoate; 3MOP; Supraene; L-ala-L-gln; TPP; Dethiobiotin; Tetrathionate; Sphinganine 1-phosphate; UDP-N-acetylglucosamine; Citrate; Malonyl-CoA; 3-Methyl-2-oxobutanoate; Mn2+; Quinolinate; Selenocysteine; L-Prolinylglycine; Selenite; Mg; L-ala-L-his; Acetyl-ACP; H2O; H+; Sulfite; methymenaquinol 7; L-Alanine; L-Arginine; L-Asparagine; L-Aspartate; L-Cysteine; L-Glutamine; L-Glutamate; Glycine; L-Histidine; L-Isoleucine; L-Leucine; L-Lysine; L-Methionine; L-Phenylalanine; L-Proline; L-Serine; L-Threonine; L-Tryptophan; L-Tyrosine; L-Valine; D-Glucose; Co2+; Fe2+; 4MOP; Cellotetraose; Putrescine; Succinate; PACT; Niacin; LL-2,6-Diaminopimelate; Citrulline; Prephenate; 4-Hydroxybutanoate; 2-Hydroxybutyrate; 5-10-Methylenetetrahydrofolate; Galactose; Dephospho-CoA; Sarcosine; Nitrite; Dihydropteroate; N-Acetyl-D-glucosamine1-phosphate; N-Acetylputrescine; NH3; Phosphopantetheine; Pantoate; FAD; 2-Dehydropantoate; O2; Sulfate; 6-hydroxymethyl dihydropterin; N2.
Boundary reactions, extracellular, leaves the system: 2-Oxoglutarate; Phosphate; Fumarate; 1,3-Bisphospho-D-glycerate; UDPglucuronate; Uracil; Cysteamine; Formate; UMP; UTP; Dihydroneopterin; UDP-galactose.